One subsystem of KBase model GCF_000269945.1, a genome-scale metabolic model of Lactococcus garvieae Lg2: 8 reactions and 9 genes.
The model file names no subsystems; reactions are grouped by the subsystem or pathway that their identifiers have in BiGG, VMH, KEGG or MetaCyc, so a group may be only a fragment of its pathway.

reaction | equation | compartment | EC | gene rule | PMID
maltose glucohydrolase | H2O + Maltose -> 2 D-Glucose | cytosol | 3.2.1.20 | LCGL_RS12600 | -
alpha,alpha-Trehalose:orthophosphate beta-D-glucosyltransferase | Phosphate + TRHL <-> D-Glucose + beta-D-Glucose 1-phosphate | cytosol | 2.4.1.64 | LCGL_RS12605 | -
Maltose:phosphate 1-beta-D-glucosyltransferase | Phosphate + Maltose <-> D-Glucose + beta-D-Glucose 1-phosphate | cytosol | 2.4.1.8 | LCGL_RS12605 | -
alpha,alpha-Trehalose-6-phosphate phosphoglucohydrolase | H2O + Trehalose 6-phosphate <-> D-Glucose + D-glucose-6-phosphate | cytosol | 3.2.1.122, 3.2.1.93 | LCGL_RS15880 | -
beta-D-Glucose 1-phosphate 1,6-phosphomutase | beta-D-Glucose 1-phosphate <-> beta-D-Glucose 6-phosphate | cytosol | 5.4.2.6 | LCGL_RS12610 | -
ATP:alpha-D-glucose-1-phosphate adenylyltransferase | ATP + Glucose-1-phosphate <-> PPi + ADPglucose | cytosol | 2.7.7.27 | LCGL_RS17255 and LCGL_RS17260 | -
cellobiose glucohydrolase | H2O + CELB -> 2 beta-D-Glucose | cytosol | 3.2.1.21 | LCGL_RS11480 and LCGL_RS14050 and LCGL_RS14735 | -
cellobiose glucohydrolase | H2O + CELB -> 2 D-Glucose | cytosol | 3.2.1.21, 3.2.1.74 | LCGL_RS11480 and LCGL_RS14050 and LCGL_RS14735 | -

Subsystem: Starch and sucrose metabolism